Pathway: Metabolic pathways - Methylococcus capsulatus (part 2 of 7)
KEGG pathway mca01100
Organism: Methylococcus capsulatus (Prokaryotes > Bacteria > other Gammaproteobacteria > Methylococcus)
Projected from a reference pathway through KEGG orthologs, so not all of it need apply to this organism.

## Citrate cycle (TCA cycle, Krebs cycle) (module M00009, complete in this genome)
(8) Succinate <=> Fumarate. Quinone + Succinate <=> Hydroquinone + Fumarate (R02164, EC 1.3.5.1). Catalysed by succinate dehydrogenase flavoprotein subunit: sdhA (MCA1550); succinate dehydrogenase iron-sulfur subunit: sdhB (MCA1542); succinate dehydrogenase cytochrome b subunit: MCA1548; succinate dehydrogenase membrane anchor subunit: MCA1549.
(9) Fumarate <=> (S)-Malate. (S)-Malate <=> Fumarate + H2O (R01082, EC 4.2.1.2). Catalysed by fumarate hydratase, class II: MCA1543.
(10) (S)-Malate <=> Oxaloacetate. (S)-Malate + NAD+ <=> Oxaloacetate + NADH + H+ (R00342, EC 1.1.1.37). Catalysed by malate dehydrogenase: mdh (MCA0610).

## Lysine biosynthesis, succinyl-DAP pathway, aspartate => lysine (module M00016, complete in this genome)
(1) L-Aspartate <=> 4-Phospho-L-aspartate. ATP + L-Aspartate <=> ADP + 4-Phospho-L-aspartate (R00480, EC 2.7.2.4). Catalysed by aspartate kinase: MCA0390.
(2) 4-Phospho-L-aspartate <=> L-Aspartate 4-semialdehyde. L-Aspartate 4-semialdehyde + Orthophosphate + NADP+ <=> 4-Phospho-L-aspartate + NADPH + H+ (R02291, EC 1.2.1.11). Catalysed by aspartate-semialdehyde dehydrogenase: asd (MCA2062).
(3) L-Aspartate 4-semialdehyde <=> (2S,4S)-4-Hydroxy-2,3,4,5-tetrahydrodipicolinate. L-Aspartate 4-semialdehyde + Pyruvate <=> (2S,4S)-4-Hydroxy-2,3,4,5-tetrahydrodipicolinate + H2O (R10147, EC 4.3.3.7). Catalysed by 4-hydroxy-tetrahydrodipicolinate synthase: dapA (MCA0671).
(4) (2S,4S)-4-Hydroxy-2,3,4,5-tetrahydrodipicolinate <=> 2,3,4,5-Tetrahydrodipicolinate. 2,3,4,5-Tetrahydrodipicolinate + NAD+ + H2O <=> (2S,4S)-4-Hydroxy-2,3,4,5-tetrahydrodipicolinate + NADH + H+ (R04198, EC 1.17.1.8). Catalysed by 4-hydroxy-tetrahydrodipicolinate reductase: dapB (MCA1854). Alternatively: 2,3,4,5-Tetrahydrodipicolinate + NADP+ + H2O <=> (2S,4S)-4-Hydroxy-2,3,4,5-tetrahydrodipicolinate + NADPH + H+ (R04199, EC 1.17.1.8). Catalysed by 4-hydroxy-tetrahydrodipicolinate reductase: dapB.
(5) 2,3,4,5-Tetrahydrodipicolinate <=> N-Succinyl-2-L-amino-6-oxoheptanedioate. Succinyl-CoA + 2,3,4,5-Tetrahydrodipicolinate + H2O <=> CoA + N-Succinyl-2-L-amino-6-oxoheptanedioate (R04365, EC 2.3.1.117). Catalysed by 2,3,4,5-tetrahydropyridine-2,6-dicarboxylate N-succinyltransferase: dapD (MCA1490).
(6) N-Succinyl-2-L-amino-6-oxoheptanedioate <=> N-Succinyl-LL-2,6-diaminoheptanedioate. N-Succinyl-LL-2,6-diaminoheptanedioate + 2-Oxoglutarate <=> N-Succinyl-2-L-amino-6-oxoheptanedioate + L-Glutamate (R04475, EC 2.6.1.17). Catalysed by acetylornithine/N-succinyldiaminopimelate aminotransferase: argD (MCA2079); N-succinyldiaminopimelate aminotransferase: MCA1491.
(7) N-Succinyl-LL-2,6-diaminoheptanedioate <=> LL-2,6-Diaminoheptanedioate. N-Succinyl-LL-2,6-diaminoheptanedioate + H2O <=> Succinate + LL-2,6-Diaminoheptanedioate (R02734, EC 3.5.1.18). Catalysed by succinyl-diaminopimelate desuccinylase: dapE (MCA1553).
(8) LL-2,6-Diaminoheptanedioate <=> meso-2,6-Diaminoheptanedioate (R02735, EC 5.1.1.7). Catalysed by diaminopimelate epimerase: dapF (MCA0859).
(9) meso-2,6-Diaminoheptanedioate <=> L-Lysine. meso-2,6-Diaminoheptanedioate <=> L-Lysine + CO2 (R00451, EC 4.1.1.20). Catalysed by diaminopimelate decarboxylase: lysA (MCA0858).

## Cobalamin biosynthesis, cobyrinate a,c-diamide => cobalamin (module M00122, complete in this genome)
(1) Cob(II)yrinate a,c diamide <=> Adenosyl cobyrinate a,c diamide. 2 ATP + 2 Cob(II)yrinate a,c diamide + [Reduced NADPH---hemoprotein reductase] <=> 2 Triphosphate + 2 Adenosyl cobyrinate a,c diamide + [Oxidized NADPH---hemoprotein reductase] (R12184, EC 2.5.1.17). Catalysed by cob(I)alamin adenosyltransferase: MCA1814; cob(I)alamin adenosyltransferase: cobA (MCA2291).
(2) Adenosyl cobyrinate a,c diamide <=> Adenosyl cobyrinate hexaamide. Adenosyl cobyrinate a,c diamide + 4 L-Glutamine + 4 ATP + 4 H2O <=> Adenosyl cobyrinate hexaamide + 4 L-Glutamate + 4 Orthophosphate + 4 ADP (R05225, EC 6.3.5.10). Catalysed by adenosylcobyric acid synthase: cobQ (MCA2304).
(3) Adenosyl cobyrinate hexaamide <=> Adenosyl cobinamide. ATP + Adenosyl cobyrinate hexaamide + (R)-1-Aminopropan-2-ol <=> ADP + Orthophosphate + Adenosyl cobinamide (R07302, EC 6.3.1.10). Catalysed by cobalamin biosynthesis protein CobC: MCA2288; adenosylcobinamide-phosphate synthase: cobD (MCA2287).
(4) Adenosyl cobinamide <=> Adenosyl cobinamide phosphate. Adenosyl cobinamide + ATP <=> Adenosyl cobinamide phosphate + ADP (R05221, EC 2.7.1.156). Catalysed by adenosylcobinamide kinase / adenosylcobinamide-phosphate guanylyltransferase: cobU (MCA0462). Alternatively: Adenosyl cobinamide + GTP <=> Adenosyl cobinamide phosphate + GDP (R06558, EC 2.7.1.156). Catalysed by adenosylcobinamide kinase / adenosylcobinamide-phosphate guanylyltransferase: cobU.
- Alternative to steps 3-4: Adenosyl cobyrinate hexaamide <=> Adenosyl cobinamide phosphate. Adenosyl cobyrinate hexaamide + D-1-Aminopropan-2-ol O-phosphate + ATP <=> Adenosyl cobinamide phosphate + ADP + Orthophosphate (R06529, EC 6.3.1.10). Catalysed by cobalamin biosynthesis protein CobC: MCA2288; adenosylcobinamide-phosphate synthase: cobD.
(5) Adenosyl cobinamide phosphate <=> Adenosine-GDP-cobinamide. Adenosyl cobinamide phosphate + GTP <=> Adenosine-GDP-cobinamide + Diphosphate (R05222, EC 2.7.7.62). Catalysed by adenosylcobinamide kinase / adenosylcobinamide-phosphate guanylyltransferase: cobU.
(6) New starting compound: Dimethylbenzimidazole <=> N1-(5-Phospho-alpha-D-ribosyl)-5,6-dimethylbenzimidazole. Nicotinate D-ribonucleotide + Dimethylbenzimidazole <=> Nicotinate + N1-(5-Phospho-alpha-D-ribosyl)-5,6-dimethylbenzimidazole + H+ (R04148, EC 2.4.2.21). Catalysed by nicotinate-nucleotide--dimethylbenzimidazole phosphoribosyltransferase: cobT (MCA0463).
(7) N1-(5-Phospho-alpha-D-ribosyl)-5,6-dimethylbenzimidazole <=> alpha-Ribazole. N1-(5-Phospho-alpha-D-ribosyl)-5,6-dimethylbenzimidazole + H2O <=> alpha-Ribazole + Orthophosphate (R04594, EC 3.1.3.73). Catalysed by alpha-ribazole phosphatase: MCA0464, MCA1249.
(8) Adenosine-GDP-cobinamide + alpha-Ribazole <=> Cobamide coenzyme. Cobamide coenzyme + GMP <=> Adenosine-GDP-cobinamide + alpha-Ribazole (R05223, EC 2.7.8.26). Catalysed by adenosylcobinamide-GDP ribazoletransferase: cobS (MCA0465).

## Pimeloyl-ACP biosynthesis, BioC-BioH pathway, malonyl-ACP => pimeloyl-ACP (module M00572, complete in this genome)
(1) Malonyl-[acyl-carrier protein] <=> Malonyl-[acp] methyl ester. S-Adenosyl-L-methionine + Malonyl-[acyl-carrier protein] <=> S-Adenosyl-L-homocysteine + Malonyl-[acp] methyl ester (R09543, EC 2.1.1.197). Catalysed by malonyl-CoA O-methyltransferase: bioC (MCA1128).
(2) Malonyl-[acp] methyl ester <=> 3-Ketoglutaryl-[acp] methyl ester. Malonyl-[acp] methyl ester + Malonyl-[acyl-carrier protein] <=> 3-Ketoglutaryl-[acp] methyl ester + CO2 + Acyl-carrier protein (R10115, EC 2.3.1.179, 2.3.1.41). Catalysed by 3-oxoacyl-[acyl-carrier-protein] synthase I: MCA0924, fabB; 3-oxoacyl-[acyl-carrier-protein] synthase II: fabF.
(3) 3-Ketoglutaryl-[acp] methyl ester <=> 3-Hydroxyglutaryl-[acp] methyl ester. 3-Ketoglutaryl-[acp] methyl ester + NADPH + H+ <=> 3-Hydroxyglutaryl-[acp] methyl ester + NADP+ (R10116, EC 1.1.1.100). Catalysed by 3-oxoacyl-[acyl-carrier protein] reductase: MCA0927, fabG.
(4) 3-Hydroxyglutaryl-[acp] methyl ester <=> Enoylglutaryl-[acp] methyl ester. 3-Hydroxyglutaryl-[acp] methyl ester <=> Enoylglutaryl-[acp] methyl ester + H2O (R10117, EC 4.2.1.59). Catalysed by 3-hydroxyacyl-[acyl-carrier-protein] dehydratase: fabZ.
(5) Enoylglutaryl-[acp] methyl ester <=> Glutaryl-[acp] methyl ester. Enoylglutaryl-[acp] methyl ester + NADPH + H+ <=> Glutaryl-[acp] methyl ester + NADP+ (R10118, EC 1.3.1.10). Catalysed by enoyl-[acyl-carrier protein] reductase I: fabI.
(6) Glutaryl-[acp] methyl ester <=> 3-Ketopimeloyl-[acp] methyl ester. Glutaryl-[acp] methyl ester + Malonyl-[acyl-carrier protein] <=> 3-Ketopimeloyl-[acp] methyl ester + CO2 + Acyl-carrier protein (R10119, EC 2.3.1.179, 2.3.1.41). Catalysed by 3-oxoacyl-[acyl-carrier-protein] synthase I: MCA0924, fabB; 3-oxoacyl-[acyl-carrier-protein] synthase II: fabF.
(7) 3-Ketopimeloyl-[acp] methyl ester <=> 3-Hydroxypimeloyl-[acp] methyl ester. 3-Ketopimeloyl-[acp] methyl ester + NADPH + H+ <=> 3-Hydroxypimeloyl-[acp] methyl ester + NADP+ (R10120, EC 1.1.1.100). Catalysed by 3-oxoacyl-[acyl-carrier protein] reductase: MCA0927, fabG.
(8) 3-Hydroxypimeloyl-[acp] methyl ester <=> Enoylpimeloyl-[acp] methyl ester. 3-Hydroxypimeloyl-[acp] methyl ester <=> Enoylpimeloyl-[acp] methyl ester + H2O (R10121, EC 4.2.1.59). Catalysed by 3-hydroxyacyl-[acyl-carrier-protein] dehydratase: fabZ.
(9) Enoylpimeloyl-[acp] methyl ester <=> Pimeloyl-[acyl-carrier protein] methyl ester. Enoylpimeloyl-[acp] methyl ester + NADPH + H+ <=> Pimeloyl-[acyl-carrier protein] methyl ester + NADP+ (R10122, EC 1.3.1.10). Catalysed by enoyl-[acyl-carrier protein] reductase I: fabI.
(10) Pimeloyl-[acyl-carrier protein] methyl ester <=> Pimeloyl-[acyl-carrier protein]. Pimeloyl-[acyl-carrier protein] methyl ester + H2O <=> Pimeloyl-[acyl-carrier protein] + Methanol (R09725, EC 3.1.1.85). Catalysed by pimeloyl-[acyl-carrier protein] methyl ester esterase: MCA1127.

## Histidine biosynthesis, PRPP => histidine (module M00026, complete in this genome)
(1) 5-Phospho-alpha-D-ribose 1-diphosphate <=> 1-(5-Phospho-D-ribosyl)-ATP. 1-(5-Phospho-D-ribosyl)-ATP + Diphosphate <=> ATP + 5-Phospho-alpha-D-ribose 1-diphosphate (R01071, EC 2.4.2.17). Catalysed by ATP phosphoribosyltransferase: hisG (MCA1964); ATP phosphoribosyltransferase regulatory subunit: MCA1979.
(2) 1-(5-Phospho-D-ribosyl)-ATP <=> Phosphoribosyl-AMP. 1-(5-Phospho-D-ribosyl)-ATP + H2O <=> Phosphoribosyl-AMP + Diphosphate (R04035, EC 3.6.1.31). Catalysed by phosphoribosyl-ATP pyrophosphohydrolase: hisE (MCA2800).
(3) Phosphoribosyl-AMP <=> 5-(5-Phospho-D-ribosylaminoformimino)-1-(5-phosphoribosyl)-imidazole-4-carboxamide. Phosphoribosyl-AMP + H2O <=> 5-(5-Phospho-D-ribosylaminoformimino)-1-(5-phosphoribosyl)-imidazole-4-carboxamide (R04037, EC 3.5.4.19). Catalysed by phosphoribosyl-AMP cyclohydrolase: hisI (MCA2801).
(4) 5-(5-Phospho-D-ribosylaminoformimino)-1-(5-phosphoribosyl)-imidazole-4-carboxamide <=> N-(5'-Phospho-D-1'-ribulosylformimino)-5-amino-1-(5''-phospho-D-ribosyl)-4-imidazolecarboxamide (R04640, EC 5.3.1.16). Catalysed by phosphoribosylformimino-5-aminoimidazole carboxamide ribotide isomerase: hisA (MCA2803), MCA2867.
(5) N-(5'-Phospho-D-1'-ribulosylformimino)-5-amino-1-(5''-phospho-D-ribosyl)-4-imidazolecarboxamide <=> D-erythro-1-(Imidazol-4-yl)glycerol 3-phosphate. N-(5'-Phospho-D-1'-ribulosylformimino)-5-amino-1-(5''-phospho-D-ribosyl)-4-imidazolecarboxamide + L-Glutamine <=> D-erythro-1-(Imidazol-4-yl)glycerol 3-phosphate + 1-(5'-Phosphoribosyl)-5-amino-4-imidazolecarboxamide + L-Glutamate (R04558, EC 4.3.2.10). Catalysed by imidazole glycerol-phosphate synthase subunit HisF: hisF (MCA2802); imidazole glycerol-phosphate synthase subunit HisH: hisH (MCA2804).
(6) D-erythro-1-(Imidazol-4-yl)glycerol 3-phosphate <=> 3-(Imidazol-4-yl)-2-oxopropyl phosphate. D-erythro-1-(Imidazol-4-yl)glycerol 3-phosphate <=> 3-(Imidazol-4-yl)-2-oxopropyl phosphate + H2O (R03457, EC 4.2.1.19). Catalysed by imidazoleglycerol-phosphate dehydratase: hisB (MCA2805).
(7) 3-(Imidazol-4-yl)-2-oxopropyl phosphate <=> L-Histidinol phosphate. L-Histidinol phosphate + 2-Oxoglutarate <=> 3-(Imidazol-4-yl)-2-oxopropyl phosphate + L-Glutamate (R03243, EC 2.6.1.9). Catalysed by histidinol-phosphate aminotransferase: hisC-1 (MCA1113), hisC-2 (MCA1417).
(8) L-Histidinol phosphate <=> L-Histidinol. Reaction R03013. No gene is listed for this step.
(9) L-Histidinol <=> L-Histidinal. L-Histidinol + NAD+ <=> L-Histidinal + NADH + H+ (R03012, EC 1.1.1.23). Catalysed by histidinol dehydrogenase: hisD (MCA1963).
(10) L-Histidinal <=> L-Histidine. L-Histidinal + H2O + NAD+ <=> L-Histidine + NADH + H+ (R01163, EC 1.1.1.23). Catalysed by histidinol dehydrogenase: hisD.

## Deoxyribonucleotide biosynthesis, ADP/GDP/CDP/UDP => dATP/dGTP/dCTP/dUTP (module M00053, complete in this genome)
(1) ADP <=> dADP. dADP + Thioredoxin disulfide + H2O <=> Thioredoxin + ADP (R02017, EC 1.17.4.1). Catalysed by ribonucleoside-diphosphate reductase alpha chain: nrdA (MCA1634), MCA2543; ribonucleoside-diphosphate reductase beta chain: nrdB (MCA1637).
(2) dADP <=> dATP. ATP + dADP <=> ADP + dATP (R01137, EC 2.7.4.6). Catalysed by nucleoside-diphosphate kinase: ndk (MCA2886).
(3) New starting compound: GDP <=> dGDP. dGDP + Thioredoxin disulfide + H2O <=> GDP + Thioredoxin (R02019, EC 1.17.4.1). Catalysed by ribonucleoside-diphosphate reductase alpha chain: nrdA, MCA2543; ribonucleoside-diphosphate reductase beta chain: nrdB.
(4) dGDP <=> dGTP. ATP + dGDP <=> ADP + dGTP (R01857, EC 2.7.4.6). Catalysed by nucleoside-diphosphate kinase: ndk.
(5) New starting compound: CDP <=> dCDP. dCDP + Thioredoxin disulfide + H2O <=> Thioredoxin + CDP (R02024, EC 1.17.4.1). Catalysed by ribonucleoside-diphosphate reductase alpha chain: nrdA, MCA2543; ribonucleoside-diphosphate reductase beta chain: nrdB.
(6) dCDP <=> dCTP. ATP + dCDP <=> ADP + dCTP (R02326, EC 2.7.4.6). Catalysed by nucleoside-diphosphate kinase: ndk.
(7) New starting compound: UDP <=> dUDP. dUDP + Thioredoxin disulfide + H2O <=> Thioredoxin + UDP (R02018, EC 1.17.4.1). Catalysed by ribonucleoside-diphosphate reductase alpha chain: nrdA, MCA2543; ribonucleoside-diphosphate reductase beta chain: nrdB.
(8) dUDP <=> dUTP. ATP + dUDP <=> ADP + dUTP (R02331, EC 2.7.4.6). Catalysed by nucleoside-diphosphate kinase: ndk.

## Siroheme biosynthesis, glutamyl-tRNA => siroheme (module M00846, complete in this genome)
(1) L-Glutamyl-tRNA(Glu) <=> (S)-4-Amino-5-oxopentanoate. Reaction R04109 (hemA), as in step 2 of module M00121.
(2) (S)-4-Amino-5-oxopentanoate <=> 5-Aminolevulinate. Reaction R02272 (hemL), as in step 3 of module M00121.
(3) 5-Aminolevulinate <=> Porphobilinogen. Reaction R00036 (hemB), as in step 4 of module M00121.
(4) Porphobilinogen <=> Hydroxymethylbilane. Reaction R00084 (hemC), as in step 5 of module M00121.
(5) Hydroxymethylbilane <=> Uroporphyrinogen III. Reaction R03165 (hemDX), as in step 6 of module M00121.
(6) Uroporphyrinogen III <=> Precorrin 2. 2 S-Adenosyl-L-methionine + Uroporphyrinogen III <=> 2 S-Adenosyl-L-homocysteine + Precorrin 2 (R03194, EC 2.1.1.107). Catalysed by uroporphyrin-III C-methyltransferase / precorrin-2 dehydrogenase / sirohydrochlorin ferrochelatase: cysG (MCA2089); uroporphyrinogen III methyltransferase / synthase: hemDX.
(7) Precorrin 2 <=> Sirohydrochlorin. Precorrin 2 + NAD+ <=> Sirohydrochlorin + NADH + H+ (R03947, EC 1.3.1.76). Catalysed by uroporphyrin-III C-methyltransferase / precorrin-2 dehydrogenase / sirohydrochlorin ferrochelatase: cysG.
(8) Sirohydrochlorin <=> Siroheme. Siroheme + 2 H+ <=> Fe2+ + Sirohydrochlorin (R02864, EC 4.99.1.4). Catalysed by uroporphyrin-III C-methyltransferase / precorrin-2 dehydrogenase / sirohydrochlorin ferrochelatase: cysG.

## PreQ1 biosynthesis, GTP => 7-Aminomethyl-7-deazaguanine (module M00988, complete in this genome)
(1) GTP <=> Formamidopyrimidine nucleoside triphosphate. Reaction R00428 (folE, MCA2318), as in step 1 of module M00126.
(2) Formamidopyrimidine nucleoside triphosphate <=> 2,5-Diaminopyrimidine nucleoside triphosphate. Reaction R05046 (folE, MCA2318), as in step 2 of module M00126.
(3) 2,5-Diaminopyrimidine nucleoside triphosphate <=> 2,5-Diamino-6-(5'-triphosphoryl-3',4'-trihydroxy-2'-oxopentyl)-amino-4-oxopyrimidine. Reaction R05048 (folE, MCA2318), as in step 3 of module M00126.
(4) 2,5-Diamino-6-(5'-triphosphoryl-3',4'-trihydroxy-2'-oxopentyl)-amino-4-oxopyrimidine <=> 7,8-Dihydroneopterin 3'-triphosphate. Reaction R04639 (folE, MCA2318), as in step 4 of module M00126.
(5) 7,8-Dihydroneopterin 3'-triphosphate <=> 6-Carboxy-5,6,7,8-tetrahydropterin. 7,8-Dihydroneopterin 3'-triphosphate + H2O <=> 6-Carboxy-5,6,7,8-tetrahydropterin + Acetaldehyde + Triphosphate (R09959, EC 4.1.2.50). Catalysed by 6-pyruvoyltetrahydropterin/6-carboxytetrahydropterin synthase: MCA2527.
(6) 6-Carboxy-5,6,7,8-tetrahydropterin <=> 7-Carboxy-7-carbaguanine. 6-Carboxy-5,6,7,8-tetrahydropterin <=> 7-Carboxy-7-carbaguanine + Ammonia (R10002, EC 4.3.99.3). Catalysed by 7-carboxy-7-deazaguanine synthase: MCA1232.
(7) 7-Carboxy-7-carbaguanine <=> 7-Cyano-7-carbaguanine. 2 ATP + Ammonia + 7-Carboxy-7-carbaguanine <=> 2 AMP + 2 Diphosphate + 7-Cyano-7-carbaguanine (R09978, EC 6.3.4.20). Catalysed by 7-cyano-7-deazaguanine synthase: MCA1233.
(8) 7-Cyano-7-carbaguanine <=> 7-Aminomethyl-7-carbaguanine. 7-Aminomethyl-7-carbaguanine + 2 NADP+ <=> 7-Cyano-7-carbaguanine + 2 NADPH + 2 H+ (R07605, EC 1.7.1.13). Catalysed by 7-cyano-7-deazaguanine reductase: MCA2441.

## Shikimate pathway, phosphoenolpyruvate + erythrose-4P => chorismate (module M00022, complete in this genome)
(1) Phosphoenolpyruvate + D-Erythrose 4-phosphate <=> 2-Dehydro-3-deoxy-D-arabino-heptonate 7-phosphate. Phosphoenolpyruvate + D-Erythrose 4-phosphate + H2O <=> 2-Dehydro-3-deoxy-D-arabino-heptonate 7-phosphate + Orthophosphate (R01826, EC 2.5.1.54). Catalysed by 3-deoxy-7-phosphoheptulonate synthase: MCA1076.
(2) 2-Dehydro-3-deoxy-D-arabino-heptonate 7-phosphate <=> 3-Dehydroquinate. 2-Dehydro-3-deoxy-D-arabino-heptonate 7-phosphate <=> 3-Dehydroquinate + Orthophosphate (R03083, EC 4.2.3.4). Catalysed by 3-dehydroquinate synthase: aroB (MCA0331).
(3) 3-Dehydroquinate <=> 3-Dehydroshikimate. 3-Dehydroquinate <=> 3-Dehydroshikimate + H2O (R03084, EC 4.2.1.10). Catalysed by 3-dehydroquinate dehydratase II: aroQ (MCA1044).
(4) 3-Dehydroshikimate <=> Shikimate. Shikimate + NADP+ <=> 3-Dehydroshikimate + NADPH + H+ (R02413, EC 1.1.1.25). Catalysed by shikimate dehydrogenase: aroE (MCA2794).
(5) Shikimate <=> Shikimate 3-phosphate. ATP + Shikimate <=> ADP + Shikimate 3-phosphate (R02412, EC 2.7.1.71). Catalysed by shikimate kinase: aroK (MCA0330).
(6) Shikimate 3-phosphate <=> 5-O-(1-Carboxyvinyl)-3-phosphoshikimate. Phosphoenolpyruvate + Shikimate 3-phosphate <=> Orthophosphate + 5-O-(1-Carboxyvinyl)-3-phosphoshikimate (R03460, EC 2.5.1.19). Catalysed by 3-phosphoshikimate 1-carboxyvinyltransferase: aroA (MCA1415).
(7) 5-O-(1-Carboxyvinyl)-3-phosphoshikimate <=> Chorismate. 5-O-(1-Carboxyvinyl)-3-phosphoshikimate <=> Chorismate + Orthophosphate (R01714, EC 4.2.3.5). Catalysed by chorismate synthase: aroC (MCA0702).

## UDP-MurNAc biosynthesis, Fru-6P => UDP-MurNAc (module M00995, complete in this genome)
(1) D-Fructose 6-phosphate <=> D-Glucosamine 6-phosphate. L-Glutamine + D-Fructose 6-phosphate <=> L-Glutamate + D-Glucosamine 6-phosphate (R00768, EC 2.6.1.16). Catalysed by glutamine---fructose-6-phosphate transaminase (isomerizing): glmS (MCA0015).
(2) D-Glucosamine 6-phosphate <=> alpha-D-Glucosamine 1-phosphate. alpha-D-Glucosamine 1-phosphate <=> D-Glucosamine 6-phosphate (R02060, EC 5.4.2.10). Catalysed by phosphoglucosamine mutase: glmM (MCA1847).
(3) alpha-D-Glucosamine 1-phosphate <=> N-Acetyl-alpha-D-glucosamine 1-phosphate. Acetyl-CoA + alpha-D-Glucosamine 1-phosphate <=> CoA + N-Acetyl-alpha-D-glucosamine 1-phosphate (R05332, EC 2.3.1.157). Catalysed by bifunctional UDP-N-acetylglucosamine pyrophosphorylase / glucosamine-1-phosphate N-acetyltransferase: glmU (MCA0014).
(4) N-Acetyl-alpha-D-glucosamine 1-phosphate <=> UDP-N-acetyl-alpha-D-glucosamine. UTP + N-Acetyl-alpha-D-glucosamine 1-phosphate <=> Diphosphate + UDP-N-acetyl-alpha-D-glucosamine (R00416, EC 2.7.7.23). Catalysed by bifunctional UDP-N-acetylglucosamine pyrophosphorylase / glucosamine-1-phosphate N-acetyltransferase: glmU.
(5) UDP-N-acetyl-alpha-D-glucosamine <=> UDP-N-acetyl-3-(1-carboxyvinyl)-D-glucosamine. Phosphoenolpyruvate + UDP-N-acetyl-alpha-D-glucosamine <=> UDP-N-acetyl-3-(1-carboxyvinyl)-D-glucosamine + Orthophosphate (R00660, EC 2.5.1.7). Catalysed by UDP-N-acetylglucosamine 1-carboxyvinyltransferase: murA (MCA1965).
(6) UDP-N-acetyl-3-(1-carboxyvinyl)-D-glucosamine <=> UDP-N-acetylmuramate. UDP-N-acetylmuramate + NAD+ <=> UDP-N-acetyl-3-(1-carboxyvinyl)-D-glucosamine + NADH + H+ (R03191, EC 1.3.1.98). Catalysed by UDP-N-acetylmuramate dehydrogenase: murB (MCA2427). Alternatively: UDP-N-acetylmuramate + NADP+ <=> UDP-N-acetyl-3-(1-carboxyvinyl)-D-glucosamine + NADPH + H+ (R03192, EC 1.3.1.98). Catalysed by UDP-N-acetylmuramate dehydrogenase: murB.

## Tryptophan biosynthesis, chorismate => tryptophan (module M00023, complete in this genome)
(1) Chorismate <=> Anthranilate. Chorismate + Ammonia <=> Anthranilate + Pyruvate + H2O (R00985, EC 4.1.3.27). Catalysed by anthranilate synthase component I: trpE (MCA2584); anthranilate synthase component II: trpG (MCA2585). Alternatively: Chorismate + L-Glutamine <=> Anthranilate + Pyruvate + L-Glutamate (R00986, EC 4.1.3.27). Catalysed by anthranilate synthase component I: trpE; anthranilate synthase component II: trpG.
(2) Anthranilate <=> N-(5-Phospho-D-ribosyl)anthranilate. N-(5-Phospho-D-ribosyl)anthranilate + Diphosphate <=> Anthranilate + 5-Phospho-alpha-D-ribose 1-diphosphate (R01073, EC 2.4.2.18). Catalysed by anthranilate phosphoribosyltransferase: trpD (MCA2586).
(3) N-(5-Phospho-D-ribosyl)anthranilate <=> 1-(2-Carboxyphenylamino)-1-deoxy-D-ribulose 5-phosphate (R03509, EC 5.3.1.24). Catalysed by phosphoribosylanthranilate isomerase: trpF (MCA2496).
(4) 1-(2-Carboxyphenylamino)-1-deoxy-D-ribulose 5-phosphate <=> Indoleglycerol phosphate. 1-(2-Carboxyphenylamino)-1-deoxy-D-ribulose 5-phosphate <=> Indoleglycerol phosphate + CO2 + H2O (R03508, EC 4.1.1.48). Catalysed by indole-3-glycerol phosphate synthase: MCA2587.
(5) Indoleglycerol phosphate <=> L-Tryptophan. L-Serine + Indoleglycerol phosphate <=> L-Tryptophan + D-Glyceraldehyde 3-phosphate + H2O (R02722, EC 4.2.1.20). Catalysed by tryptophan synthase alpha chain: trpA (MCA2494); tryptophan synthase beta chain: trpB (MCA2495).

## Ornithine biosynthesis, glutamate => ornithine (module M00028, complete in this genome)
(1) L-Glutamate <=> N-Acetyl-L-glutamate. Acetyl-CoA + L-Glutamate <=> CoA + N-Acetyl-L-glutamate (R00259, EC 2.3.1.1). Catalysed by glutamate N-acetyltransferase / amino-acid N-acetyltransferase: argJ (MCA1679); amino-acid N-acetyltransferase: argA (MCA2084).
(2) N-Acetyl-L-glutamate <=> N-Acetyl-L-glutamate 5-phosphate. ATP + N-Acetyl-L-glutamate <=> ADP + N-Acetyl-L-glutamate 5-phosphate (R02649, EC 2.7.2.8). Catalysed by acetylglutamate kinase: argB (MCA2781).
(3) N-Acetyl-L-glutamate 5-phosphate <=> N-Acetyl-L-glutamate 5-semialdehyde. N-Acetyl-L-glutamate 5-semialdehyde + Orthophosphate + NADP+ <=> N-Acetyl-L-glutamate 5-phosphate + NADPH + H+ (R03443, EC 1.2.1.38). Catalysed by N-acetyl-gamma-glutamyl-phosphate reductase: argC (MCA0700).
(4) N-Acetyl-L-glutamate 5-semialdehyde <=> N-Acetylornithine. N-Acetylornithine + 2-Oxoglutarate <=> N-Acetyl-L-glutamate 5-semialdehyde + L-Glutamate (R02283, EC 2.6.1.11). Catalysed by acetylornithine/N-succinyldiaminopimelate aminotransferase: argD.
(5) N-Acetylornithine <=> L-Ornithine. N-Acetylornithine + H2O <=> Acetate + L-Ornithine (R00669, EC 3.5.1.16). Catalysed by acetylornithine deacetylase: argE (MCA2083). Alternatively: N-Acetylornithine + L-Glutamate <=> L-Ornithine + N-Acetyl-L-glutamate (R02282, EC 2.3.1.35). Catalysed by glutamate N-acetyltransferase / amino-acid N-acetyltransferase: argJ.

## Pyrimidine deoxyribonucleotide biosynthesis, UDP => dTTP (module M00938, complete in this genome)
(1) UDP <=> dUDP. Reaction R02018 (nrdA, MCA2543, nrdB), as in step 7 of module M00053.
(2) dUDP <=> dUTP. Reaction R02331 (ndk), as in step 8 of module M00053.
(3) dUTP <=> dUMP. dUTP + H2O <=> dUMP + Diphosphate (R02100, EC 3.6.1.23). Catalysed by dUTP diphosphatase: dut (MCA2783).
(4) dUMP <=> dTMP. dUMP + 5,10-Methylenetetrahydrofolate <=> Dihydrofolate + dTMP (R02101, EC 2.1.1.45). Catalysed by thymidylate synthase: thyA (MCA2728).
(5) dTMP <=> dTDP. ATP + dTMP <=> ADP + dTDP (R02094, EC 2.7.4.9). Catalysed by dTMP kinase: tmk (MCA1996).
(6) dTDP <=> dTTP. ATP + dTDP <=> ADP + dTTP (R02093, EC 2.7.4.6). Catalysed by nucleoside-diphosphate kinase: ndk.

## Guanine ribonucleotide biosynthesis, IMP => GDP,GTP (module M00050, complete in this genome)
(1) IMP <=> Xanthosine 5'-phosphate. IMP + NAD+ + H2O <=> Xanthosine 5'-phosphate + NADH + H+ (R01130, EC 1.1.1.205). Catalysed by IMP dehydrogenase: guaB (MCA0291).
(2) Xanthosine 5'-phosphate <=> GMP. ATP + Xanthosine 5'-phosphate + Ammonia <=> AMP + Diphosphate + GMP (R01230, EC 6.3.5.2). Catalysed by GMP synthase (glutamine-hydrolysing): guaA (MCA0290). Alternatively: ATP + Xanthosine 5'-phosphate + L-Glutamine + H2O <=> AMP + Diphosphate + GMP + L-Glutamate (R01231, EC 6.3.5.2). Catalysed by GMP synthase (glutamine-hydrolysing): guaA.
(3) GMP <=> GDP. ATP + GMP <=> ADP + GDP (R00332, EC 2.7.4.8). Catalysed by guanylate kinase: gmk (MCA2975).
(4) GDP <=> GTP. ATP + GDP <=> ADP + GTP (R00330, EC 2.7.4.6). Catalysed by nucleoside-diphosphate kinase: ndk.

## Pyrimidine ribonucleotide biosynthesis, UMP => UDP/UTP,CDP/CTP (module M00052, complete in this genome)
(1) UMP <=> UDP. ATP + UMP <=> ADP + UDP (R00158, EC 2.7.4.22). Catalysed by uridylate kinase: pyrH (MCA0569).
(2) UDP <=> UTP. ATP + UDP <=> ADP + UTP (R00156, EC 2.7.4.6). Catalysed by nucleoside-diphosphate kinase: ndk.
(3) UTP <=> CTP. ATP + UTP + Ammonia <=> ADP + Orthophosphate + CTP (R00571, EC 6.3.4.2). Catalysed by CTP synthase: pyrG (MCA2513). Alternatively: ATP + UTP + L-Glutamine + H2O <=> ADP + Orthophosphate + CTP + L-Glutamate (R00573, EC 6.3.4.2). Catalysed by CTP synthase: pyrG.
(4) CTP <=> CDP. ATP + CDP <=> ADP + CTP (R00570, EC 2.7.4.6). Catalysed by nucleoside-diphosphate kinase: ndk.

## NAD biosynthesis, aspartate => quinolinate => NAD (module M00115, complete in this genome)
(1) L-Aspartate <=> Iminoaspartate. L-Aspartate + Oxygen <=> Iminoaspartate + Hydrogen peroxide (R00481, EC 1.4.3.16). Catalysed by L-aspartate oxidase: nadB (MCA1472).
(2) Iminoaspartate <=> Quinolinate. Quinolinate + 2 H2O + Orthophosphate <=> Iminoaspartate + Glycerone phosphate (R04292, EC 2.5.1.72). Catalysed by quinolinate synthase: nadA (MCA0376).
(3) Quinolinate <=> Nicotinate D-ribonucleotide. Nicotinate D-ribonucleotide + Diphosphate + CO2 <=> Quinolinate + 5-Phospho-alpha-D-ribose 1-diphosphate (R03348, EC 2.4.2.19). Catalysed by nicotinate-nucleotide pyrophosphorylase (carboxylating): nadC (MCA3101).
(4) Nicotinate D-ribonucleotide <=> Deamino-NAD+. ATP + Nicotinate D-ribonucleotide <=> Diphosphate + Deamino-NAD+ (R03005, EC 2.7.7.18). Catalysed by nicotinate-nucleotide adenylyltransferase: nadD (MCA1879).
(5) Deamino-NAD+ <=> NAD+. ATP + Deamino-NAD+ + L-Glutamine + H2O <=> AMP + Diphosphate + NAD+ + L-Glutamate (R00257, EC 6.3.5.1). Catalysed by NAD+ synthase (glutamine-hydrolysing): MCA0969.

## Pantothenate biosynthesis, valine/L-aspartate => pantothenate (module M00119, complete in this genome)
(1) L-Valine <=> 3-Methyl-2-oxobutanoic acid. Reaction R01214 (ilvE), as in step 5 of module M00019.
(2) 3-Methyl-2-oxobutanoic acid <=> 2-Dehydropantoate. 5,10-Methylenetetrahydrofolate + 3-Methyl-2-oxobutanoic acid + H2O <=> Tetrahydrofolate + 2-Dehydropantoate (R01226, EC 2.1.2.11). Catalysed by 3-methyl-2-oxobutanoate hydroxymethyltransferase: panB (MCA2314).
(3) 2-Dehydropantoate <=> (R)-Pantoate. (R)-Pantoate + NADP+ <=> 2-Dehydropantoate + NADPH + H+ (R02472, EC 1.1.1.169). Catalysed by 2-dehydropantoate 2-reductase: panE (MCA2523).
(4) New starting compound: L-Aspartate <=> beta-Alanine. L-Aspartate <=> beta-Alanine + CO2 (R00489, EC 4.1.1.11). Catalysed by aspartate 1-decarboxylase: panD (MCA2316).
(5) (R)-Pantoate + beta-Alanine <=> Pantothenate. ATP + (R)-Pantoate + beta-Alanine <=> AMP + Diphosphate + Pantothenate (R02473, EC 6.3.2.1). Catalysed by pantoate--beta-alanine ligase: panC (MCA2315).

## Coenzyme A biosynthesis, pantothenate => CoA (module M00120, complete in this genome)
(1) Pantothenate <=> D-4'-Phosphopantothenate. ATP + Pantothenate <=> ADP + D-4'-Phosphopantothenate (R03018, EC 2.7.1.33). Catalysed by type III pantothenate kinase: MCA1780.
(2) D-4'-Phosphopantothenate <=> (R)-4'-Phosphopantothenoyl-L-cysteine. CTP + D-4'-Phosphopantothenate + L-Cysteine <=> CMP + Diphosphate + (R)-4'-Phosphopantothenoyl-L-cysteine (R04231, EC 6.3.2.5). Catalysed by phosphopantothenoylcysteine decarboxylase / phosphopantothenate---cysteine ligase: coaBC (MCA2784).
(3) (R)-4'-Phosphopantothenoyl-L-cysteine <=> Pantetheine 4'-phosphate. (R)-4'-Phosphopantothenoyl-L-cysteine <=> Pantetheine 4'-phosphate + CO2 (R03269, EC 4.1.1.36). Catalysed by phosphopantothenoylcysteine decarboxylase / phosphopantothenate---cysteine ligase: coaBC.
(4) Pantetheine 4'-phosphate <=> Dephospho-CoA. ATP + Pantetheine 4'-phosphate <=> Diphosphate + Dephospho-CoA (R03035, EC 2.7.7.3). Catalysed by pantetheine-phosphate adenylyltransferase: coaD (MCA0066).
(5) Dephospho-CoA <=> CoA. ATP + Dephospho-CoA <=> ADP + CoA (R00130, EC 2.7.1.24). Catalysed by dephospho-CoA kinase: coaE (MCA2093).

## Biotin biosynthesis, pimeloyl-ACP/CoA => biotin (module M00123, complete in this genome)
(1) Pimeloyl-[acyl-carrier protein] <=> 8-Amino-7-oxononanoate. Pimeloyl-[acyl-carrier protein] + L-Alanine <=> 8-Amino-7-oxononanoate + Acyl-carrier protein + CO2 (R10124, EC 2.3.1.47). Catalysed by 8-amino-7-oxononanoate synthase: bioF (MCA1126).
(2) New starting compound: Pimeloyl-CoA <=> 8-Amino-7-oxononanoate. Pimeloyl-CoA + L-Alanine <=> 8-Amino-7-oxononanoate + CoA + CO2 (R03210, EC 2.3.1.47). Catalysed by 8-amino-7-oxononanoate synthase: bioF.
(3) 8-Amino-7-oxononanoate <=> 7,8-Diaminononanoate. S-Adenosyl-L-methionine + 8-Amino-7-oxononanoate <=> S-Adenosyl-4-methylthio-2-oxobutanoate + 7,8-Diaminononanoate (R03231, EC 2.6.1.62). Catalysed by adenosylmethionine---8-amino-7-oxononanoate aminotransferase: bioA (MCA0017).
(4) 7,8-Diaminononanoate <=> Dethiobiotin. ATP + 7,8-Diaminononanoate + CO2 <=> ADP + Orthophosphate + Dethiobiotin (R03182, EC 6.3.3.3). Catalysed by dethiobiotin synthetase: bioD (MCA1129).
